pyrimidine deoxyribonucleotides de novo biosynthesis III in Enterobacter hormaechei
Subsystem of Enterobacter-Hormaechei (paromita98/RECONSTRUCTION-OF-GENOME-SCALE-METABOLIC-MODEL), a genome-scale metabolic model of Enterobacter hormaechei. It holds 48 reactions and 17 genes.

reaction | equation | compartment | EC | gene rule | PMID
rxn00062_c0: ATP phosphohydrolase (protein-secreting) | H2O + ATP => Phosphate + H+ + ADP | cytosol | 7.1.2.2, 3.6.3.14 | NZ_CP035385_1_4827029_4828567 or NZ_CP035385_1_1049934_1051652 or NZ_CP035385_1_1360351_1361406 or NZ_CP035385_1_1562839_1564554 or NZ_CP035385_1_2576049_2574970 or NZ_CP035385_1_4838280_4839038 | -
rxn00076_c0: NAD+ phosphohydrolase | H2O + NAD => 2 H+ + AMP + Nicotinamide ribonucleotide | cytosol | 3.6.1.22 | NZ_CP035385_1_129073_128618 or NZ_CP035385_1_267231_268001 or NZ_CP035385_1_3602871_3603293 or NZ_CP035385_1_4313030_4312440 | -
rxn00107_c0: ATP:2'-deoxy-5-hydroxymethylcytidine-5'-diphosphate phosphotransferase | ATP + 2'-Deoxy-5-hydroxymethylcytidine-5'-diphosphate <=> ADP + 2'-Deoxy-5-hydroxymethylcytidine-5'-triphosphate | cytosol | 2.7.4.6 | NZ_CP035385_1_3458865_3458437 | -
rxn00117_c0: ATP:UDP phosphotransferase | ATP + UDP <=> ADP + UTP | cytosol | 2.7.4.6 | NZ_CP035385_1_3458865_3458437 | -
rxn00120_c0: UTP phosphohydrolase | H2O + UTP => Phosphate + H+ + UDP | cytosol | 3.6.1.15 | - | -
rxn00463_c0: Uridine triphosphate pyrophosphohydrolase | H2O + UTP => PPi + 2 H+ + UMP | cytosol | 3.6.1.9, 3.6.1.19 | NZ_CP035385_1_129073_128618 or NZ_CP035385_1_3602871_3603293 or NZ_CP035385_1_4313030_4312440 | -
rxn00121_c0: FAD nucleotidohydrolase | H2O + FAD => 2 H+ + AMP + FMN | cytosol | 3.6.1.9, 3.6.1.19 | NZ_CP035385_1_129073_128618 or NZ_CP035385_1_3602871_3603293 or NZ_CP035385_1_4313030_4312440 | -
rxn00212_c0: UDP-glucose glucophosphohydrolase | H2O + UDP-glucose => 2 H+ + UMP + Glucose-1-phosphate | cytosol | 3.6.1.9, 3.6.1.19 | NZ_CP035385_1_129073_128618 or NZ_CP035385_1_3602871_3603293 or NZ_CP035385_1_4313030_4312440 | -
rxn00237_c0: ATP:GDP phosphotransferase | ATP + GDP <=> ADP + GTP | cytosol | 2.7.4.6 | NZ_CP035385_1_3458865_3458437 | -
rxn00241_c0: GTP phosphohydrolase (vesicle-releasing) | H2O + GTP => Phosphate + H+ + GDP | cytosol | 3.6.1.15 | - | -
rxn00301_c0: GTP diphosphohydrolase (diphosphate-forming) | H2O + GTP => PPi + 2 H+ + GMP | cytosol | 3.6.1.9, 3.6.1.19 | NZ_CP035385_1_129073_128618 or NZ_CP035385_1_3602871_3603293 or NZ_CP035385_1_4313030_4312440 | -
rxn00359_c0: 3'-phosphoadenylyl-sulfate sulfohydrolase | H2O + 3-phosphoadenylylsulfate => 2 H+ + Adenosine 3-5-bisphosphate + Sulfate | cytosol | 3.6.1.9, 3.6.1.19 | NZ_CP035385_1_129073_128618 or NZ_CP035385_1_3602871_3603293 or NZ_CP035385_1_4313030_4312440 | -
rxn00436_c0: Thiamin diphosphate phosphohydrolase | H2O + TPP => Phosphate + 2 H+ + Thiamine phosphate | cytosol | 3.6.1.15 | - | -
rxn01513_c0: ATP:dTMP phosphotransferase | H+ + ATP + dTMP <=> ADP + dTDP | cytosol | 2.7.4.12, 2.7.4.13, 2.7.4.9 | NZ_CP035385_1_122656_122036 or NZ_CP035385_1_1716031_1716666 | -
rxn01512_c0: ATP:dTDP phosphotransferase | ATP + dTDP <=> ADP + TTP | cytosol | 2.7.4.6 | NZ_CP035385_1_3458865_3458437 | -
rxn38189_c0: NUCLEOSIDE-TRIPHOSPHATASE-RXN | H2O + TTP => Phosphate + H+ + dTDP | cytosol | 3.6.1.15 | - | -
rxn01962_c0: XTP pyrophosphohydrolase | H2O + XTP => PPi + 2 H+ + XMP | cytosol | 3.6.1.9, 3.6.1.19 | NZ_CP035385_1_129073_128618 or NZ_CP035385_1_3602871_3603293 or NZ_CP035385_1_4313030_4312440 | -
rxn02154_c0: Deamino-NAD+ nucleotidohydrolase | H2O + Deamido-NAD => 2 H+ + AMP + Nicotinate ribonucleotide | cytosol | 3.6.1.22 | NZ_CP035385_1_129073_128618 or NZ_CP035385_1_267231_268001 or NZ_CP035385_1_3602871_3603293 or NZ_CP035385_1_4313030_4312440 | -
rxn02176_c0: Dephospho-CoA nucleotidohydrolase | H2O + Dephospho-CoA => 2 H+ + AMP + Phosphopantetheine | cytosol | 3.6.1.9, 3.6.1.19 | NZ_CP035385_1_129073_128618 or NZ_CP035385_1_3602871_3603293 or NZ_CP035385_1_4313030_4312440 | -
rxn05763_c0: Dinucleotide nucleotidohydrolase | H2O + Dinucleotide => 2 Mononucleotide | cytosol | 3.6.1.9, 3.6.1.19 | NZ_CP035385_1_129073_128618 or NZ_CP035385_1_3602871_3603293 or NZ_CP035385_1_4313030_4312440 | -
rxn09012_c0: nucleoside-triphosphatase (XTP) | H2O + XTP => Phosphate + H+ + XDP | cytosol | 3.6.1.15 | - | -
rxn11771_c0: inosine triphosphate pyrophosphatase | H2O + 6-Thioinosine-5'-triphosphate => PPi + H+ + 6-Thioinosine 5'-monophosphate | cytosol | 3.6.1.9, 3.6.1.19 | NZ_CP035385_1_129073_128618 or NZ_CP035385_1_3602871_3603293 or NZ_CP035385_1_4313030_4312440 | -
rxn00238_c0: ATP:nucleoside-diphosphate phosphotransferase | ATP + NDP <=> ADP + NTP | cytosol | 2.7.4.6 | NZ_CP035385_1_3458865_3458437 | -
rxn01666_c0: NTP phosphohydrolase | H2O + NTP => Phosphate + H+ + NDP | cytosol | 3.6.1.15 | - | -
rxn00408_c0: CTP phosphohydrolase | H2O + CTP => Phosphate + H+ + CDP | cytosol | 3.6.1.15 | - | -
rxn00409_c0: ATP:CDP phosphotransferase | ATP + CDP <=> ADP + CTP | cytosol | 2.7.4.6 | NZ_CP035385_1_3458865_3458437 | -
rxn06076_c0: 2'-Deoxycytidine diphosphate:oxidized-thioredoxin 2'-oxidoreductase | CDP + trdrd => H2O + dCDP + trdox | cytosol | 1.17.4.1 | (NZ_CP035385_1_3245568_3247850 or NZ_CP035385_1_3621287_3623428) and (NZ_CP035385_1_3247962_3249089 or NZ_CP035385_1_3623441_3624397) | -
rxn01673_c0: ATP:dCDP phosphotransferase | ATP + dCDP <=> ADP + dCTP | cytosol | 2.7.4.6 | NZ_CP035385_1_3458865_3458437 | -
rxn10584_c0: nucleoside triphosphate phosphohydrolase | H2O + dCTP => Phosphate + H+ + dCDP | cytosol | 3.6.1.15 | - | -
rxn06641_c0: 2'-Deoxyribonucleoside diphosphate:oxidized-thioredoxin 2'-oxidoreductase | H2O + trdox + 2'-Deoxyribonucleoside diphosphate <=> trdrd + Ribonucleoside diphosphate | cytosol | 1.17.4.1 | (NZ_CP035385_1_3245568_3247850 or NZ_CP035385_1_3621287_3623428) and (NZ_CP035385_1_3247962_3249089 or NZ_CP035385_1_3623441_3624397) | -
rxn05231_c0: 2'-Deoxyadenosine 5'-diphosphate:oxidized-thioredoxin 2'-oxidoreductase | ADP + trdrd => H2O + dADP + trdox | cytosol | 1.17.4.1 | (NZ_CP035385_1_3245568_3247850 or NZ_CP035385_1_3621287_3623428) and (NZ_CP035385_1_3247962_3249089 or NZ_CP035385_1_3623441_3624397) | -
rxn00839_c0: ATP:dADP phosphotransferase | ATP + dADP <=> ADP + dATP | cytosol | 2.7.4.6 | NZ_CP035385_1_3458865_3458437 | -
rxn10583_c0: nucleoside triphosphate phosphohydrolase | H2O + dATP => Phosphate + H+ + dADP | cytosol | 3.6.1.15 | - | -
rxn05233_c0: 2'-Deoxyguanosine 5'-diphosphate:oxidized-thioredoxin 2'-oxidoreductase | GDP + trdrd => H2O + dGDP + trdox | cytosol | 1.17.4.1 | (NZ_CP035385_1_3245568_3247850 or NZ_CP035385_1_3621287_3623428) and (NZ_CP035385_1_3247962_3249089 or NZ_CP035385_1_3623441_3624397) | -
rxn01353_c0: ATP:dGDP phosphotransferase | ATP + dGDP <=> ADP + dGTP | cytosol | 2.7.4.6 | NZ_CP035385_1_3458865_3458437 | -
rxn01351_c0: 2'-Deoxyguanosine 5'-triphosphate diphosphohydrolase | H2O + dGTP => PPi + 2 H+ + dGMP | cytosol | 3.6.1.9, 3.6.1.19 | NZ_CP035385_1_129073_128618 or NZ_CP035385_1_3602871_3603293 or NZ_CP035385_1_4313030_4312440 | -
rxn09516_c0: nucleoside triphosphate phosphohydrolase | H2O + dGTP => Phosphate + H+ + dGDP | cytosol | 3.6.1.15 | - | -
rxn06075_c0: 2'-Deoxyuridine 5'-diphosphate:oxidized-thioredoxin 2'-oxidoreductase | UDP + trdrd => H2O + dUDP + trdox | cytosol | 1.17.4.1 | (NZ_CP035385_1_3245568_3247850 or NZ_CP035385_1_3621287_3623428) and (NZ_CP035385_1_3247962_3249089 or NZ_CP035385_1_3623441_3624397) | -
rxn01517_c0: ATP:dUMP phosphotransferase | H+ + ATP + dUMP <=> ADP + dUDP | cytosol | 2.7.4.12, 2.7.4.13, 2.7.4.9 | NZ_CP035385_1_1716031_1716666 | -
rxn01678_c0: ATP:dUDP phosphotransferase | ATP + dUDP <=> ADP + dUTP | cytosol | 2.7.4.6 | NZ_CP035385_1_3458865_3458437 | -
rxn01519_c0: dUTP nucleotidohydrolase | H2O + dUTP => PPi + 2 H+ + dUMP | cytosol | 3.6.1.9, 3.6.1.19 | NZ_CP035385_1_129073_128618 or NZ_CP035385_1_3602871_3603293 or NZ_CP035385_1_4313030_4312440 | -
rxn01677_c0: dUTP nucleotidohydrolase | H2O + dUTP => Phosphate + H+ + dUDP | cytosol | 3.6.1.15 | - | -
rxn00513_c0: ITP phosphohydrolase | H2O + ITP => Phosphate + H+ + IDP | cytosol | 3.6.1.15 | - | -
rxn00515_c0: ATP:IDP phosphotransferase | ATP + IDP <=> ADP + ITP | cytosol | 2.7.4.6 | NZ_CP035385_1_3458865_3458437 | -
rxn00514_c0: Inosine 5'-triphosphate pyrophosphohydrolase | H2O + ITP => PPi + 2 H+ + IMP | cytosol | 3.6.1.9, 3.6.1.19 | NZ_CP035385_1_129073_128618 or NZ_CP035385_1_3602871_3603293 or NZ_CP035385_1_4313030_4312440 | -
rxn02517_c0: ATP:dIDP phosphotransferase | ATP + dIDP <=> ADP + dITP | cytosol | 2.7.4.6 | NZ_CP035385_1_3458865_3458437 | -
rxn02518_c0: 2'-Deoxyinosine-5'-triphosphate pyrophosphohydrolase | H2O + dITP => PPi + 2 H+ + dIMP | cytosol | 3.6.1.9, 3.6.1.19 | NZ_CP035385_1_129073_128618 or NZ_CP035385_1_3602871_3603293 or NZ_CP035385_1_4313030_4312440 | -
rxn09011_c0: nucleoside-triphosphatase (dITP) | H2O + dITP => Phosphate + H+ + dIDP | cytosol | 3.6.1.15 | - | -

Genes: NZ_CP035385_1_4827029_4828567, NZ_CP035385_1_1049934_1051652, NZ_CP035385_1_1360351_1361406, NZ_CP035385_1_1562839_1564554, NZ_CP035385_1_2576049_2574970, NZ_CP035385_1_4838280_4839038, NZ_CP035385_1_129073_128618, NZ_CP035385_1_267231_268001, NZ_CP035385_1_3602871_3603293, NZ_CP035385_1_4313030_4312440, NZ_CP035385_1_3458865_3458437, NZ_CP035385_1_122656_122036, NZ_CP035385_1_1716031_1716666, NZ_CP035385_1_3245568_3247850, NZ_CP035385_1_3621287_3623428, NZ_CP035385_1_3247962_3249089, NZ_CP035385_1_3623441_3624397